Path2Models BMID000000140212: Primary bile acid biosynthesis
Organism: Vibrio splendidus (strain LGP32)
2 reactions and 1 gene.
The model assigns no subsystems; reactions are grouped by the KEGG pathway of their KEGG reaction, so a group may be only a fragment of its pathway. Arrows are two-way because the pipeline did not curate directions.

- glycocholate + H2O <-> glycine + cholate in the intracellular. Glycocholate amidohydrolase (EC 3.5.1.24), encoded by VS_II0926.
- H2O + Taurocholate <-> taurine + cholate in the intracellular. Taurocholate amidohydrolase (EC 3.5.1.24), encoded by VS_II0926.